EMBL GEMs Lactobacillus kunkeei MP2: Aromatic Compounds Degradation, Toluene Pathway
Organism: Lactobacillus kunkeei MP2
4 reactions and 2 genes.
The model file names no subsystems; reactions are grouped by the subsystem or pathway that their identifiers have in BiGG, VMH, KEGG or MetaCyc, so a group may be only a fragment of its pathway.

1. Catechol 2 3 dioxygenase, EC 1.13.11.2
   O2 + Catechol => 2-Hydroxymuconate semialdehyde  (cytosol)

2. 2 Hydroxymuconate semialdehyde, EC 1.2.1.85
   H2O + NAD+ + 2-Hydroxymuconate semialdehyde => 3 H+ + NADH + 2-Hydroxymuconate  (cytosol)

3. 4 oxalocrotonate tautomerase, EC 5.3.2.6
   2-Hydroxymuconate <=> 4-oxalocrotonate  (cytosol)
   Genes: K2W83_RS03465 [WP_034531102_1]

4. 4 oxalocrotonate decarboxylase
   H+ + 4-oxalocrotonate => CO2 + 2-Oxopent-4-enoate  (cytosol)
   Genes: WP_080695586.1